One subsystem of AGORA2 Streptococcus mutans TCI 191, a genome-scale metabolic model of Streptococcus mutans TCI 191, version 2.01: 5 reactions and 9 genes.

1. Aminobutyraldehyde Dehydrogenase, EC 1.2.1.-, 1.2.1.19, 1.2.1.3
   4-Aminobutanal + H2O + NAD+ => 4-Aminobutanoate + 2 H+ + NADH  (cytosol)
   Genes: K9I_RS0104260 or WP_002264294.1

2. beta-Alanyl-CoA cmmonia-lyase
   beta-Alanyl-CoA <=> H+ + Ammonium + acryloyl-CoA(4-)  (cytosol)
   Genes: K9I_RS0101375 or WP_002293348.1

3. beta-Alanyl-N(pai)-methyl-L-histidine hydrolase
   Anserine + H2O <=> 3-Methylhistidine + beta-alanine  (cytosol)
   Genes: K9I_RS0106875

4. N-(D-1-carboxyethyl)-beta-alanine:NAD+ oxidoreductase(beta-alanine-forming)
   beta-Alanopine + H2O + NAD+ <=> beta-alanine + H+ + NADH + Pyruvate  (cytosol)
   Genes: I6L88_RS04590 or K9I_RS0104075

5. N-Acetyl-beta-alanine amidohydrolase
   H2O + N-Acetyl-beta-alanine <=> Acetate + beta-alanine  (cytosol)
   Genes: WP_019313088.1 or K9I_RS0101845

Genes: K9I_RS0104260, WP_002264294.1, K9I_RS0101375, WP_002293348.1, K9I_RS0106875, I6L88_RS04590, K9I_RS0104075, WP_019313088.1, K9I_RS0101845

Subsystem: Beta-alanine metabolism